Arginine and proline metabolism in Helicobacter cinaedi
Subsystem of 213.62 (emmamglass/PATHGENN), a genome-scale metabolic model of Helicobacter cinaedi. It holds 22 reactions and 20 genes.
The model file names no subsystems; reactions are grouped by the subsystem or pathway that their identifiers have in BiGG, VMH, KEGG or MetaCyc, so a group may be only a fragment of its pathway.
The model names genes by KEGG entries, such as hcp:HCN_0865. These are probably homologs, not this organism's own genes.

reaction | equation | compartment | EC | gene rule | PMID
L-erythro-4-Hydroxyglutamate:2-oxoglutarate aminotransferase | (2S,4R)-2-amino-4-hydroxypentanedioate + 2-Oxoglutarate <-> (2R)-2-hydroxy-4-oxopentanedioate + L-Glutamate | cytosol | 2.6.1.1, 2.6.1.23 | hcp:HCN_0865 | -
ATP-L-glutamate 5-phosphotransferase | ATP + L-Glutamate <-> ADP + L-Glutamyl 5-phosphate | cytosol | 2.7.2.11 | hcp:HCN_0685 | -
Glutamate-5-Semialdehyde Dehydrogenase, Glyoxysome | L-Glutamyl 5-phosphate + NADPH + H+ -> L-Glutamate5-semialdehyde + NADP + Phosphate | cytosol | 1.2.1.41 | hcp:HCN_1694 | -
2-N-acetyl-L-ornithine:2-oxoglutarate 5-aminotransferase | N-Acetylornithine + 2-Oxoglutarate <-> 2-Acetamido-5-oxopentanoate + L-Glutamate | cytosol | 2.6.1.11 | hcp:HCN_1883 | -
2-N-acetyl-L-ornithine:L-glutamate N-acetyltransferase | L-Glutamate + N-Acetylornithine <-> Ornithine + N-Acetyl-L-glutamate | cytosol | 2.3.1.35 | hcp:HCN_1828 | -
Carbamoyl-phosphate:L-ornithine carbamoyltransferase | Ornithine + Carbamoylphosphate -> Phosphate + H+ + Citrulline | cytosol | 2.1.3.3 | hcp:HCN_0150 or csci:HDCHBGLK_00892 | -
ACETYLGLUTKIN-RXN | N-Acetyl-L-glutamate + ATP <-> n-acetylglutamyl-phosphate + ADP | cytosol | 2.7.2.8 | hcp:HCN_1568 | -
N-Acetyl-G-Glutamyl-Phosphate Reductase, Irreversible, Mitochondrial | NADPH + H+ + n-acetylglutamyl-phosphate <-> NADP + Phosphate + 2-Acetamido-5-oxopentanoate | cytosol | 1.2.1.38 | hcp:HCN_1796 | -
Amino-Acid N-Acetyltransferase | Acetyl-CoA + L-Glutamate -> CoA + H+ + N-Acetyl-L-glutamate | cytosol | 2.3.1.1 | hcp:HCN_1828 or hcp:HCN_1963 | -
4-(Glutamylamino)butanoate amidohydrolase | gamma-Glutamyl-GABA + H2O <-> GABA + L-Glutamate | cytosol | 3.5.1.94 | epe:CI789_04200 | -
Creatinine iminohydrolase | Creatinine + H2O + H+ <-> N-Methylhydantoin + NH3 | cytosol | 3.5.4.1, 3.5.4.21 | loki:Lokiarch_40350 | -
1-pyrroline-5-carboxylate reductase | L-Proline + NADP <-> 1-Pyrroline-5-carboxylate + NADPH + 2 H+ | cytosol | 1.5.1.2 | aka:TKWG_11425 or hcp:HCN_0361 | -
1-pyrroline-5-carboxylate reductase | NAD + L-Proline <-> NADH + 2 H+ + 1-Pyrroline-5-carboxylate | cytosol | 1.5.1.2 | aka:TKWG_11425 or hcp:HCN_0361 | -
HPROa | trans-4-Hydroxy-L-proline + NAD <-> 3-Hydroxy-L-1-pyrroline-5-carboxylate + NADH + 2 H+ | cytosol | 1.5.1.2 | aka:TKWG_11425 or hcp:HCN_0361 | -
L-hydroxyproline dehydrogenase (NADP) | NADP + trans-4-Hydroxy-L-proline <-> NADPH + 2 H+ + 3-Hydroxy-L-1-pyrroline-5-carboxylate | cytosol | 1.5.1.2 | aka:TKWG_11425 or hcp:HCN_0361 | -
ARGDC | L-Arginine + H+ <-> CO2 + Agmatine | cytosol | 4.1.1.19 | hcp:HCN_2005 | -
AGMATINE-DEIMINASE-RXN | Agmatine + H2O -> NH3 + N-Carbamoylputrescine | cytosol | 3.5.3.12 | hcp:HCN_0945 | -
N-Carbamoylputrescine amidohydrolase | N-Carbamoylputrescine + H2O + 2 H+ -> Putrescine + CO2 + NH3 | cytosol | 3.5.1.53 | hcp:HCN_0519 | -
Proline Racemase | L-Proline -> D-Proline | cytosol | 5.1.1.4 | hdi:HDIA_0807 | -
4-Guanidinobutanamide amidohydrolase | 4-Guanidinobutanamide + H2O -> 4-Guanidinobutanoate + NH3 | cytosol | 3.5.1.4 | lagg:B0E33_10030 | -
carboxyspermidine carboxy-lyase (spermidine-forming) | (2S)-2-amino-5-[(3-aminopropyl)amino]pentanoate + H+ -> Spermidine + CO2 | cytosol | 4.1.1.-, 4.1.1.96 | hcb:HCBAA847_0357 | -
carboxynorspermidine carboxy-lyase (norspermidine-forming) | (2S)-2-amino-4-[(3-aminopropyl)amino]butanoate + H+ -> Bis(3-aminopropyl)amine + CO2 | cytosol | 4.1.1.-, 4.1.1.96 | hcb:HCBAA847_0357 | -

Genes: hcp:HCN_1694, hcp:HCN_0945, hcp:HCN_0865, hcp:HCN_1568, loki:Lokiarch_40350, aka:TKWG_11425, hcp:HCN_0361, hcp:HCN_2005, hdi:HDIA_0807, lagg:B0E33_10030, hcp:HCN_0150, csci:HDCHBGLK_00892, hcp:HCN_0685, hcp:HCN_1883, hcp:HCN_1828, hcp:HCN_1963, hcp:HCN_1796, epe:CI789_04200, hcb:HCBAA847_0357, hcp:HCN_0519